AGORA2 Bacteroides ovatus 3 8 47FAA: Others
Organism: Bacteroides ovatus 3 8 47FAA
4 reactions and 7 genes.

- Oxalureate + phosphate → Carbamoyl phosphate + Oxamate in the cytosol. oxamate transcarbamoylase (EC 2.1.3.5), encoded by HMPREF1017_RS11535.
- NADP+ + Protein dithiol ⇌ H+ + NADPH + Protein disulfide in the cytosol. NADPH protein-disulfide oxidoreductase, encoded by HMPREF1017_RS06890 or HMPREF1017_RS07875.
- ATP + Dephospho-CoA + H+ ⇌ Adenine + 2-(5-triphosphoribosyl)-3-dephospho-CoA in the cytosol. triphosphoribosyl-dephospho-CoA synthase, encoded by HMPREF1017_RS24250 or WP_004302394.1.
- H2O + Peptide-L-methionine + Oxidized thioredoxin ⇌ Peptide-L-methionine (R)-S-oxide + Reduced thioredoxin in the cytosol. Peptide-methionine thioredoxin-disulfide S-oxidoreductase, encoded by WP_004306996.1 or HMPREF1017_RS03380.

Genes: HMPREF1017_RS11535, HMPREF1017_RS06890, HMPREF1017_RS07875, HMPREF1017_RS24250, WP_004302394.1, WP_004306996.1, HMPREF1017_RS03380